One subsystem of Stanieria-Cyanosphaera (paromita98/RECONSTRUCTION-OF-GENOME-SCALE-METABOLIC-MODEL), a genome-scale metabolic model of Stanieria cyanosphaera: 14 reactions and 3 genes.

1. Ribulose Phosphate 3 Epimerase, EC 5.1.3.1
   L-ribulose-5-phosphate <-> L-Xylulose 5-phosphate  (cytosol)
   Genes: NC_019748_1_3090727_3091419

2. D-ribose-5-phosphate aldose-ketose-isomerase, EC 5.3.1.6
   ribose-5-phosphate <-> D-Ribulose5-phosphate  (cytosol)

3. D-Ribulose-5-phosphate 3-epimerase, EC 5.1.3.1
   D-Ribulose5-phosphate <-> D-Xylulose5-phosphate  (cytosol)
   Genes: NC_019748_1_3090727_3091419

4. D-Fructose 6-phosphate:D-glyceraldehyde-3-phosphate glycolaldehyde transferase, EC 2.2.1.1
   D-fructose-6-phosphate + Glyceraldehyde3-phosphate <-> D-Xylulose5-phosphate + D-Erythrose4-phosphate  (cytosol)
   Genes: NC_019748_1_1025209_1027197

5. Sedoheptulose-7-phosphate:D-glyceraldehyde-3-phosphate glycolaldehyde transferase, EC 2.2.1.1
   Glyceraldehyde3-phosphate + Sedoheptulose7-phosphate <-> ribose-5-phosphate + D-Xylulose5-phosphate  (cytosol)
   Genes: NC_019748_1_1025209_1027197

6. sedoheptulose-7-phosphate:D-glyceraldehyde-3-phosphate glycolaldehydetransferase, EC 2.2.1.1
   ribose-5-phosphate + Aminofructose 6-phosphate <-> Sedoheptulose7-phosphate + Iminoerythrose 4-phosphate  (cytosol)
   Genes: NC_019748_1_1025209_1027197

7. sedoheptulose-7-phosphate:D-glyceraldehyde-3-phosphate glyceronetransferase, EC 2.2.1.2
   Glyceraldehyde3-phosphate + Sedoheptulose7-phosphate <-> D-fructose-6-phosphate + D-Erythrose4-phosphate  (cytosol)
   Genes: NC_019748_1_3430722_3429640

8. beta-D-Fructose 6-phosphate:D-glyceraldehyde-3-phosphate glycolaldehyde transferase, EC 2.2.1.1
   Glyceraldehyde3-phosphate + 6-O-phosphonato-beta-D-fructofuranose <-> D-Xylulose5-phosphate + D-Erythrose4-phosphate  (cytosol)
   Genes: NC_019748_1_1025209_1027197

9. D-xylulose-5-phosphate:thiamin diphosphate glycolaldehydetransferase, EC 2.2.1.1
   TPP + D-Xylulose5-phosphate <-> Glyceraldehyde3-phosphate + 2-(1,2-Dihydroxyethyl)-TPP  (cytosol)
   Genes: NC_019748_1_1025209_1027197

10. Sedoheptulose-7-phosphate:D-glyceraldehyde-3-phosphate glycolaldehyde transferase, EC 2.2.1.1
   Glyceraldehyde3-phosphate + Sedoheptulose7-phosphate <-> D-Xylulose5-phosphate + alpha-D-Ribose 5-phosphate  (cytosol)
   Genes: NC_019748_1_1025209_1027197

11. D-ribose-5-phosphate aldose-ketose-isomerase, EC 5.3.1.6
   alpha-D-Ribose 5-phosphate <-> D-Ribulose5-phosphate  (cytosol)

12. sedoheptulose-7-phosphate:D-glyceraldehyde-3-phosphate glycolaldehydetransferase, EC 2.2.1.1
   Aminofructose 6-phosphate + alpha-D-Ribose 5-phosphate <-> Sedoheptulose7-phosphate + Iminoerythrose 4-phosphate  (cytosol)
   Genes: NC_019748_1_1025209_1027197

13. D-Sedoheptulose-7-phosphate:thiamin diphosphate glycolaldehydetransferase, EC 2.2.1.1
   TPP + Sedoheptulose7-phosphate <-> ribose-5-phosphate + 2-(1,2-Dihydroxyethyl)-TPP  (cytosol)
   Genes: NC_019748_1_1025209_1027197

14. D-Sedoheptulose-7-phosphate:thiamin diphosphate glycolaldehydetransferase, EC 2.2.1.1
   TPP + Sedoheptulose7-phosphate <-> 2-(1,2-Dihydroxyethyl)-TPP + alpha-D-Ribose 5-phosphate  (cytosol)
   Genes: NC_019748_1_1025209_1027197

Genes: NC_019748_1_1025209_1027197, NC_019748_1_3090727_3091419, NC_019748_1_3430722_3429640

Subsystem: pentose phosphate pathway (non-oxidative branch)